One subsystem of Model Exported from COBRA Toolbox (emilpaulitz/PCM), a genome-scale metabolic model of Arabidopsis thaliana: 9 reactions and 13 genes.

1. isocitrate hydro-lyase (cis-aconitate-forming), EC 4.2.1.3
   Isocitrate ⇌ H2O, water + cis-Aconitate  (chloroplast)
   Genes: HYC85_011638 or HYC85_014508 or lcl_JACBKZ010000005.1_prot_KAF5949645.1_409
   KEGG R01900; MetaNetX MNXR191427

2. acetyl-CoA:oxaloacetate C-acetyltransferase (thioester-hydrolysing), EC 2.3.3.1, 2.3.3.3, 2.3.3.5, 2.3.3.16
   H2O, water + [FA0705] CoA 2:0 [Acetyl coenzyme A] + Oxaloacetate → CoA + H+, proton + Citrate  (chloroplast)
   Genes: lcl_JACBKZ010000004.1_prot_KAF5952598.1_1478
   Rhea 16845, 16846; KEGG R00351; MetaNetX MNXR190844

3. L-glutamate:ferredoxin oxidoreductase (transaminating), EC 1.4.7.1
   alpha-Ketoglutarate, 2-Oxoglutarate + Glutamine + 2 H+, proton + 2 Reduced ferredoxin → 2 Glutamate + 2 Oxidized ferredoxin  (chloroplast)
   Genes: lcl_JACBKZ010000001.1_prot_KAF5960068.1_1152 or lcl_JACBKZ010000006.1_prot_KAF5947539.1_383
   KEGG R00021; MetaNetX MNXR100245

4. citrate hydro-lyase (cis-aconitate-forming), EC 4.2.1.3
   Citrate ⇌ H2O, water + cis-Aconitate  (chloroplast)
   Genes: HYC85_011638 or HYC85_014508 or lcl_JACBKZ010000005.1_prot_KAF5949645.1_409
   Rhea 10228, 10229; KEGG R01325; MetaNetX MNXR154367

5. 10-formyltetrahydrofolate amidohydrolase, EC 3.5.1.10
   H2O, water + 10-Formyltetrahydrofolate → Formate + H+, proton + 5,6,7,8-Tetrahydrofolate  (chloroplast)
   Genes: GRMZM2G019437_T03.CDS or GRMZM2G155626_T01.CDS or GRMZM2G019437_T01.CDS or GRMZM2G019437_T02.CDS or GRMZM2G168281_T01.CDS
   Rhea 19833, 19834; KEGG R00944; MetaNetX MNXR191095
   Note: Evidence and GPR from Uniprot or BRENDA

6. formate:NAD+ oxidoreductase, EC 1.17.1.9
   NAD+ + Formate ⇌ NADH + CO2, carbon dioxide  (chloroplast)
   Genes: lcl_JACBKZ010000001.1_prot_KAF5961703.1_2787
   Rhea 15985, 15986; KEGG R00519; MetaNetX MNXR99475

7. D-glycerate:NAD+ 2-oxidoreductase, EC 1.1.1.26, 1.1.1.29, 1.1.1.81
   NADH + Hydroxypyruvate → NAD+ + Glycerate  (chloroplast)
   Rhea 17905, 17906; KEGG R01388; MetaNetX MNXR100325
   Note: Imported from aragem model, gpr from Uniprot

8. hydrogen-peroxide:hydrogen-peroxide oxidoreductase, EC 1.11.1.21, 1.11.1.6
   2 Hydrogen peroxide → 2 H2O, water + O2, oxygen  (chloroplast)
   Rhea 20309, 20310; KEGG R00009; MetaNetX MNXR96455
   Note: Imported from aragem model, gpr from Uniprot

9. D-glycerate:NADP+ 2-oxidoreductase, EC 1.1.1.79, 1.1.1.81
   NADPH + Hydroxypyruvate → NADP+ + Glycerate  (chloroplast)
   Genes: GLYR2 [At1g17650]
   Rhea 18657, 18658; KEGG R01392; MetaNetX MNXR100336
   Note: Imported from aragem model, gpr from Uniprot

Genes: lcl_JACBKZ010000001.1_prot_KAF5960068.1_1152, lcl_JACBKZ010000006.1_prot_KAF5947539.1_383, lcl_JACBKZ010000004.1_prot_KAF5952598.1_1478, lcl_JACBKZ010000001.1_prot_KAF5961703.1_2787, HYC85_011638, HYC85_014508, lcl_JACBKZ010000005.1_prot_KAF5949645.1_409, GLYR2, GRMZM2G019437_T03.CDS, GRMZM2G155626_T01.CDS, GRMZM2G019437_T01.CDS, GRMZM2G019437_T02.CDS, GRMZM2G168281_T01.CDS

Subsystem: Glyoxylate and dicarboxylate metabolism